L-valine biosynthesis in an organism or community that the file does not name
Subsystem of BV (cumbof/muODE), a genome-scale metabolic model of an organism or community that the file does not name. It holds 21 reactions and 3 genes.

- 2-Oxoglutarate + L-Leucine ⇌ L-Glutamate + 4MOP in the cytosol. L-Leucine:2-oxoglutarate aminotransferase (EC 2.6.1.42), encoded by CP000139_1_274.
- 2-Oxoglutarate + L-Valine ⇌ L-Glutamate + 3-Methyl-2-oxobutanoate in the cytosol. L-Valine:2-oxoglutarate aminotransferase (EC 2.6.1.42), encoded by CP000139_1_274.
- 2-Oxoglutarate + L-Isoleucine ⇌ L-Glutamate + 3MOP in the cytosol. L-Isoleucine:2-oxoglutarate aminotransferase (EC 2.6.1.42), encoded by CP000139_1_274.
- NADP + (2R)-2,3-dihydroxy-3-methylbutanoate ⇌ H+ + NADPH + (2S)-2-hydroxy-2-methyl-3-oxobutanoate in the cytosol. (R)-2,3-Dihydroxy-3-methylbutanoate:NADP+ oxidoreductase (isomerizing) (EC 1.1.1.86), no gene assigned.
- TPP + (2S)-2-hydroxy-2-methyl-3-oxobutanoate ⇌ Pyruvate + 2-Hydroxyethyl-ThPP in the cytosol. (S)-2-Acetolactate pyruvate-lyase (carboxylating) (EC 2.2.1.6), encoded by CP000139_1_2582.
- 2 Pyruvate + H+ → CO2 + ALCTT in the cytosol. pyruvate:pyruvate acetaldehydetransferase (decarboxylating) (EC 2.2.1.6), encoded by CP000139_1_2582.
- ALCTT + TPP ⇌ Pyruvate + 2-Hydroxyethyl-ThPP in the cytosol. 2-Acetolactate pyruvate-lyase (carboxylating) (EC 2.2.1.6), encoded by CP000139_1_2582.
- Pyruvate + H+ + TPP → CO2 + 2-Hydroxyethyl-ThPP in the cytosol. pyruvate:thiamin diphosphate acetaldehydetransferase (decarboxylating) (EC 2.2.1.6), encoded by CP000139_1_2582.
- 2-Hydroxyethyl-ThPP + 2-Oxobutyrate ⇌ TPP + 2-Aceto-2-hydroxybutanoate in the cytosol. (S)-2-Aceto-2-hydroxybutanoate pyruvate-lyase (carboxylating) (EC 2.2.1.6), encoded by CP000139_1_2582.
- 2-Aceto-2-hydroxybutanoate ⇌ (R)-3-Hydroxy-3-methyl-2-oxopentanoate in the cytosol. (S)-2-Aceto-2-hydroxybutanoate:NADP+ oxidoreductase (isomerizing) (EC 1.1.1.86), no gene assigned.
- NADP + 2,3-Dihydroxy-3-methylvalerate ⇌ H+ + NADPH + (R)-3-Hydroxy-3-methyl-2-oxopentanoate in the cytosol. (R)-2,3-Dihydroxy-3-methylpentanoate:NADP+ oxidoreductase (isomerizing) (EC 1.1.1.86), no gene assigned.
- H+ + NADPH + 2-Aceto-2-hydroxybutanoate ⇌ NADP + 2,3-Dihydroxy-3-methylvalerate in the cytosol. ketol-acid reductoisomerase (2-Acetolactate) (EC 1.1.1.86), no gene assigned.
- 2,3-Dihydroxy-3-methylvalerate → H2O + 3MOP in the cytosol. (R)-2,3-Dihydroxy-3-methylpentanoate hydro-lyase (EC 4.2.1.9), encoded by CP000139_1_2581.
- 2,3-Dihydroxy-3-methylvalerate → H2O + (R)-2-Oxo-3-methylpentanoate in the cytosol. dihydroxy-acid dehydratase (2,3-dihydroxy-3-methylpentanoate) (EC 4.2.1.9), encoded by CP000139_1_2581.
- Pyruvate + H+ + 2-Oxobutyrate → CO2 + 2-Aceto-2-hydroxybutanoate in the cytosol. pyruvate:2-oxobutanoate acetaldehydetransferase (decarboxylating) (EC 2.2.1.6), encoded by CP000139_1_2582.
- 2 Pyruvate + H+ → CO2 + (2S)-2-hydroxy-2-methyl-3-oxobutanoate in the cytosol. pyruvate:pyruvate acetaldehydetransferase (decarboxylating) (EC 2.2.1.6), encoded by CP000139_1_2582.
- (2S)-2-hydroxy-2-methyl-3-oxobutanoate ⇌ 2-Oxo-3-hydroxyisovalerate in the cytosol. (S)-2-Acetolactate methylmutase (EC 1.1.1.86), no gene assigned.
- NADP + 2,3-Dihydroxy-isovalerate ⇌ H+ + NADPH + 2-Oxo-3-hydroxyisovalerate in the cytosol. (R)-2,3-Dihydroxy-3-methylbutanoate:NADP+ oxidoreductase (isomerizing) (EC 1.1.1.86), no gene assigned.
- ALCTT + H+ + NADPH → NADP + 2,3-Dihydroxy-isovalerate in the cytosol. 2,3-Dihydroxy-3-methylbutanoate:NADP+ oxidoreductase (isomerizing) (EC 1.1.1.86), no gene assigned.
- 2,3-Dihydroxy-isovalerate → H2O + 3-Methyl-2-oxobutanoate in the cytosol. 2,3-Dihydroxy-3-methylbutanoate hydro-lyase (EC 4.2.1.9), encoded by CP000139_1_2581.
- (2R)-2,3-dihydroxy-3-methylbutanoate → H2O + 3-Methyl-2-oxobutanoate in the cytosol. (R)-2,3-Dihydroxy-3-methylbutanoate hydro-lyase (EC 4.2.1.9), encoded by CP000139_1_2581.